One subsystem of KBase model GCF_000009765.2, a genome-scale metabolic model of Streptomyces avermitilis MA-4680 = NBRC 14893: 58 reactions and 61 genes.
The model file names no subsystems; reactions are grouped by the subsystem or pathway that their identifiers have in BiGG, VMH, KEGG or MetaCyc, so a group may be only a fragment of its pathway.

- H2O + Guanosine 3',5'-bis(diphosphate) -> PPi + GDP in the cytosol. guanosine-3',5'-bis(diphosphate) 3'-diphosphohydrolase (EC 3.1.7.2), encoded by SAVERM_RS28070.
- ATP + AMP + H+ <-> 2 ADP in the cytosol. ATP:AMP phosphotransferase (EC 2.7.4.3), encoded by SAVERM_RS25530.
- H+ + 5'-Phosphoribosyl-4-carboxy-5-aminoimidazole -> CO2 + AIR in the cytosol. 1-(5-Phospho-D-ribosyl)-5-amino-4-imidazolecarboxylate carboxy-lyase (EC 4.1.1.21), encoded by (purE and SAVERM_RS25895) or SAVERM_RS25895 or purE.
- ATP + 5'-Phosphoribosylformylglycinamidine <-> ADP + Phosphate + H+ + AIR in the cytosol. 2-(Formamido)-N1-(5-phosphoribosyl)acetamidine cyclo-ligase (ADP-forming) (EC 6.3.3.1), encoded by purM.
- H2O + dGMP -> Phosphate + Deoxyguanosine in the cytosol. 2'-Deoxyguanosine 5'-monophosphate phosphohydrolase (EC 3.1.3.5), encoded by SAVERM_RS20905.
- Phosphate + Deoxyguanosine <-> Guanine + deoxyribose-1-phosphate in the cytosol. Deoxyguanosine:orthophosphate ribosyltransferase (EC 2.4.2.1, 2.4.2.4), encoded by SAVERM_RS17295.
- Phosphate + Guanosine <-> Guanine + Ribose 1-phosphate in the cytosol. guanosine:phosphate alpha-D-ribosyltransferase (EC 2.4.2.1, 2.4.2.15), encoded by SAVERM_RS17295.
- PRPP + Guanine -> PPi + H+ + GMP in the cytosol. GMP:diphosphate 5-phospho-alpha-D-ribosyltransferase (EC 2.4.2.22, 2.4.2.7, 2.4.2.8), encoded by hpt or SAVERM_RS23065.
- H2O + GMP -> Phosphate + Guanosine in the cytosol. Guanosine 5'-monophosphate phosphohydrolase (EC 3.1.3.5), encoded by SAVERM_RS20905.
- ATP + H+ + GMP <-> ADP + GDP in the cytosol. ATP:GMP phosphotransferase (EC 2.7.4.8), encoded by gmk.
- H2O + H+ + Guanine -> NH3 + XAN in the cytosol. Guanine aminohydrolase (EC 3.5.4.3), encoded by SAVERM_RS10615.
- H2O + NAD + HYXN <-> NADH + H+ + XAN in the cytosol. hypoxanthine:NAD+ oxidoreductase (EC 1.17.1.4), encoded by (SAVERM_RS08165 and SAVERM_RS37910) or (SAVERM_RS26500 and SAVERM_RS10865) or (SAVERM_RS26490 and SAVERM_RS10875) or (SAVERM_RS26495 and SAVERM_RS10870).
- H2O + NAD + XAN -> NADH + H+ + Urate in the cytosol. xanthine:NAD+ oxidoreductase (EC 1.1.1.204, 1.17.1.4), encoded by (SAVERM_RS08165 and SAVERM_RS37910) or (SAVERM_RS26490 and SAVERM_RS26495 and SAVERM_RS26500 and SAVERM_RS10865 and SAVERM_RS10875 and SAVERM_RS10870).
- PRPP + XAN -> PPi + H+ + XMP in the cytosol. XMP:pyrophosphate phosphoribosyltransferase (EC 2.4.2.22, 2.4.2.8), encoded by hpt or SAVERM_RS23065.
- H2O + XMP -> Phosphate + Xanthosine in the cytosol. Xanthosine 5'-phosphate phosphohydrolase (EC 3.1.3.5), encoded by SAVERM_RS20905.
- Phosphate + Xanthosine <-> XAN + Ribose 1-phosphate in the cytosol. Xanthosine:orthophosphate ribosyltransferase (EC 2.4.2.-, 2.4.2.1), encoded by SAVERM_RS17295.
- Phosphate + Inosine <-> HYXN + Ribose 1-phosphate in the cytosol. inosine:phosphate alpha-D-ribosyltransferase (EC 2.4.2.1, 2.4.2.15), encoded by SAVERM_RS17295.
- PRPP + HYXN -> PPi + H+ + IMP in the cytosol. IMP:diphosphate phospho-D-ribosyltransferase (EC 2.4.2.8), encoded by hpt.
- GTP + L-Aspartate + IMP -> Phosphate + GDP + 2 H+ + Adenylosuccinate in the cytosol. IMP:L-aspartate ligase (GDP-forming) (EC 6.3.4.4), encoded by SAVERM_RS23495.
- Adenylosuccinate <-> AMP + Fumarate in the cytosol. N6-(1,2-dicarboxyethyl)AMP AMP-lyase (fumarate-forming) (EC 4.3.2.2), encoded by purB.
- SAICAR <-> H+ + Fumarate + AICAR in the cytosol. 1-(5'-Phosphoribosyl)-5-amino-4-(N-succinocarboxamide)-imidazole AMP-lyase (EC 4.3.2.2), encoded by purB.
- 10-Formyltetrahydrofolate + AICAR <-> Tetrahydrofolate + FAICAR in the cytosol. 10-Formyltetrahydrofolate:5'-phosphoribosyl-5-amino-4-imidazolecarboxamide formyltransferase (EC 2.1.2.3), encoded by purH.
- 10-Formyltetrahydrofolate + GAR <-> H+ + Tetrahydrofolate + N-Formyl-GAR in the cytosol. 10-Formyltetrahydrofolate:5'-phosphoribosylglycinamide formyltransferase (EC 2.1.2.2), encoded by purN.
- H2O + ATP + L-Glutamine + N-Formyl-GAR -> ADP + Phosphate + L-Glutamate + H+ + 5'-Phosphoribosylformylglycinamidine in the cytosol. 5'-Phosphoribosylformylglycinamide:L-glutamine amido-ligase (ADP-forming) (EC 6.3.5.3), encoded by purS and purL and purQ.
- H2O + IMP <-> FAICAR in the cytosol. IMP 1,2-hydrolase (decyclizing) (EC 2.1.2.3, 3.5.4.10), encoded by purH.
- H2O + IMP -> Phosphate + Inosine in the cytosol. Inosine 5'-monophosphate phosphohydrolase (EC 3.1.3.5, 3.1.3.99), encoded by SAVERM_RS20905.
- H2O + NAD + IMP <-> NADH + H+ + XMP in the cytosol. IMP:NAD+ oxidoreductase (EC 1.1.1.205), encoded by guaB and SAVERM_RS35380.
- ATP + NH3 + XMP -> PPi + AMP + 3 H+ + GMP in the cytosol. Xanthosine-5'-phosphate:ammonia ligase (AMP-forming) (EC 6.3.4.1, 6.3.5.2), no gene assigned.
- Phosphate + Deoxyinosine <-> HYXN + deoxyribose-1-phosphate in the cytosol. Deoxyinosine:orthophosphate ribosyltransferase (EC 2.4.2.1, 2.4.2.4), encoded by SAVERM_RS17295.
- Phosphate + Deoxyadenosine <-> Adenine + deoxyribose-1-phosphate in the cytosol. Deoxyadenosine:orthophosphate ribosyltransferase (EC 2.4.2.1), encoded by SAVERM_RS17295.
- PRPP + Adenine -> PPi + AMP + H+ in the cytosol. AMP:diphosphate phospho-D-ribosyltransferase (EC 2.4.2.7, 2.4.2.8), encoded by SAVERM_RS35150.
- Phosphate + Adenosine <-> Adenine + Ribose 1-phosphate in the cytosol. Adenosine:phosphate alpha-D-ribosyltransferase (EC 2.4.2.1), encoded by SAVERM_RS17295.
- H2O + Allantoate <-> Urea + Ureidoglycolate in the cytosol. Allantoate amidinohydrolase (EC 3.5.3.4), encoded by alc.
- H2O + 2 H+ + Urea -> CO2 + 2 NH3 in the cytosol. Urea amidohydrolase (EC 3.5.1.5), encoded by (SAVERM_RS36505 and SAVERM_RS14155 and SAVERM_RS36495 and ureA and SAVERM_RS36500) or (ureG and SAVERM_RS36510 and SAVERM_RS36520).
- 5-Hydroxy-2-oxo-4-ureido-2,5-dihydro-1H-imidazole-5-carboxylate -> CO2 + (R)-Allantoin in the cytosol. rxn04457, no gene assigned.
- H2O + L-Glutamine + PRPP -> PPi + L-Glutamate + H+ + 5-Phosphoribosylamine in the cytosol. 5-phosphoribosylamine:diphosphate phospho-alpha-D-ribosyltransferase (glutamate-amidating) (EC 2.4.2.14), encoded by purF.
- ATP + Glycine + 5-Phosphoribosylamine -> ADP + Phosphate + H+ + GAR in the cytosol. 5-Phospho-D-ribosylamine:glycine ligase (ADP-forming) (EC 6.3.4.13), encoded by purD.
- ATP + GDP <-> ADP + GTP in the cytosol. ATP:GDP phosphotransferase (EC 2.7.4.6), encoded by ndk.
- H2O + AMP -> Phosphate + Adenosine in the cytosol. Adenosine 5'-monophosphate phosphohydrolase (EC 3.1.3.5), encoded by SAVERM_RS20905.
- ATP + Adenosine <-> ADP + AMP + H+ in the cytosol. ATP:adenosine 5'-phosphotransferase (EC 2.7.1.20, 2.7.1.74), encoded by SAVERM_RS31145.
- H2O + H+ + Adenosine -> NH3 + Inosine in the cytosol. Adenosine aminohydrolase (EC 3.5.4.4), encoded by SAVERM_RS17375 and SAVERM_RS13520 and SAVERM_RS03710 and SAVERM_RS06315 and SAVERM_RS28780 and SAVERM_RS25325.
- ATP + H+ + dGMP <-> ADP + dGDP in the cytosol. ATP:(d)GMP phosphotransferase (EC 2.7.4.12, 2.7.4.8), encoded by gmk.
- ATP + dGDP <-> ADP + dGTP in the cytosol. ATP:dGDP phosphotransferase (EC 2.7.4.6), encoded by ndk.
- ATP + L-Aspartate + 5'-Phosphoribosyl-4-carboxy-5-aminoimidazole -> ADP + Phosphate + H+ + SAICAR in the cytosol. 1-(5-Phosphoribosyl)-5-amino-4-carboxyimidazole:L-aspartate ligase (ADP-forming) (EC 6.3.2.6), encoded by SAVERM_RS21425.
- ATP + IDP <-> ADP + ITP in the cytosol. ATP:IDP phosphotransferase (EC 2.7.4.6), encoded by ndk.
- H2O + ADPribose -> AMP + 2 H+ + ribose-5-phosphate in the cytosol. ADPribose ribophosphohydrolase (EC 3.6.1.-, 3.6.1.13, 3.6.1.21), encoded by SAVERM_RS37000 and SAVERM_RS33450.
- ADP + trdrd -> H2O + dADP + trdox in the cytosol. 2'-Deoxyadenosine 5'-diphosphate:oxidized-thioredoxin 2'-oxidoreductase (EC 1.17.4.1), encoded by SAVERM_RS15720 or SAVERM_RS15715.
- ATP + H+ + dAMP <-> ADP + dADP in the cytosol. ATP:dAMP phosphotransferase (EC 2.7.4.11, 2.7.4.3), encoded by SAVERM_RS25530.
- ATP + dADP <-> ADP + dATP in the cytosol. ATP:dADP phosphotransferase (EC 2.7.4.6), encoded by ndk.
- ATP + Sulfate <-> PPi + APS in the cytosol. ATP:sulfate adenylyltransferase (EC 2.7.7.4), encoded by (cysD and cysD) or (SAVERM_RS12100 and SAVERM_RS11200).
- ATP + APS <-> ADP + 3-phosphoadenylylsulfate + H+ in the cytosol. ATP:adenylylsulfate 3'-phosphotransferase (EC 2.7.1.25), encoded by cysC and cysC.
- ATP + GTP <-> AMP + 2 H+ + Guanosine 5'-triphosphate,3'-diphosphate in the cytosol. ATP:GTP 3'-diphosphotransferase (EC 2.7.6.5), encoded by SAVERM_RS35155 and SAVERM_RS12890.
- ATP -> PPi + H+ + cAMP in the cytosol. ATP diphosphate-lyase (cyclizing; 3',5'-cyclic-AMP-forming) (EC 4.6.1.1), encoded by SAVERM_RS22455 or SAVERM_RS22455.
- H2O + 2',3'-Cyclic AMP -> H+ + 3'-AMP in the cytosol. 2',3'-Cyclic AMP 3'-nucleotidohydrolase (EC 3.1.4.16), encoded by SAVERM_RS31985.
- H2O + 2',3'-Cyclic GMP -> H+ + Gp in the cytosol. 2',3'-Cyclic GMP 3'-nucleotidohydrolase (EC 3.1.4.16), encoded by SAVERM_RS31985.
- H2O + dAMP -> Phosphate + Deoxyadenosine in the cytosol. 2'-Deoxyadenosine 5'-monophosphate phosphohydrolase (EC 3.1.3.5), encoded by SAVERM_RS20905.
- H2O + H+ + Deoxyadenosine -> NH3 + Deoxyinosine in the cytosol. Deoxyadenosine aminohydrolase (EC 3.5.4.4), encoded by SAVERM_RS17375 and SAVERM_RS13520 and SAVERM_RS03710 and SAVERM_RS06315 and SAVERM_RS28780 and SAVERM_RS25325.
- GDP + trdrd -> H2O + dGDP + trdox in the cytosol. 2'-Deoxyguanosine 5'-diphosphate:oxidized-thioredoxin 2'-oxidoreductase (EC 1.17.4.1), encoded by SAVERM_RS15720 or SAVERM_RS15715.

Subsystem: Purine metabolism